Path2Models BMID000000140509: Benzoxazinoid biosynthesis
Organism: Pedobacter saltans (strain ATCC 51119 / DSM 12145 / JCM 21818 / LMG 10337 / NBRC 100064 / NCIMB 13643)
1 reaction and 4 genes.
The model assigns no subsystems; reactions are grouped by the KEGG pathway of their KEGG reaction, so a group may be only a fragment of its pathway. Arrows are two-way because the pipeline did not curate directions.

1. (1S,2R)-1-C-(indol-3-yl)glycerol 3-phosphate D-glyceraldehyde-3-phosphate-lyase (MNXR5141_i), EC 4.1.2.8, 4.2.1.20
   indole + D-glyceraldehyde 3-phosphate ⇌ (1S,2R)-1-C-(indol-3-yl)glycerol 3-phosphate(2-)  (intracellular)
   Genes: Pedsa_1395 or MetaCyc_GHB2_546_MONOMER or MetaCyc_GHB2_1422_MONOMER or MetaCyc_GHB2_1423_MONOMER